Terpenoid backbone biosynthesis in Lacticaseibacillus rhamnosus DSM 20021 = JCM 1136 = NBRC 3425
Subsystem of Lactobacillus rhamnosus DSM 20021 = JCM 1136 = NBRC 3425 (Tjmoutinho/Lactobacillus), a genome-scale metabolic model of Lacticaseibacillus rhamnosus DSM 20021 = JCM 1136 = NBRC 3425. It holds 9 reactions and 10 genes.
The model file names no subsystems; reactions are grouped by the subsystem or pathway that their identifiers have in BiGG, VMH, KEGG or MetaCyc, so a group may be only a fragment of its pathway.

reaction | equation | compartment | EC | gene rule | PMID
ATP:(R)-mevalonate 5-phosphotransferase | ATP + Mevalonic acid <-> ADP + H+ + 5-phosphomevalonate | cytosol | 2.7.1.36 | 1423797_._7_._peg_._492 | -
ATP:(R)-5-phosphomevalonate phosphotransferase | ATP + H+ + 5-phosphomevalonate <-> ADP + 5-diphosphomevalonate | cytosol | 2.7.4.2 | 1423797_._7_._peg_._1517 | -
ATP:(R)-5-diphosphomevalonate carboxy-lyase (adding ATP; isopentenyl-diphosphate-forming) | ATP + 5-diphosphomevalonate -> ADP + Phosphate + CO2 + Isopentenyldiphosphate | cytosol | 4.1.1.33 | 1423797_._7_._peg_._491 | -
trans,trans-Farnesyl-diphosphate:isopentenyl-diphosphate farnesyltranstransferase | Isopentenyldiphosphate + Farnesyldiphosphate -> PPi + H+ + Geranylgeranyl diphosphate | cytosol | 2.5.1.29 | (1423797_._7_._peg_._2595 or 1423797_._7_._peg_._927) or 1423797_._7_._peg_._926 | -
Isopentenyl-diphosphate delta3-delta2-isomerase | Isopentenyldiphosphate <-> DMAPP | cytosol | 5.3.3.2 | 1423797_._7_._peg_._490 | -
Dimethylallyl-diphosphate:isopentenyl-diphosphate | Isopentenyldiphosphate + DMAPP -> PPi + H+ + Geranyldiphosphate | cytosol | 2.5.1.1 | 1423797_._7_._peg_._136 | -
Geranyl-diphosphate:isopentenyl-diphosphate geranyltrans-transferase | Isopentenyldiphosphate + Geranyldiphosphate -> PPi + H+ + Farnesyldiphosphate | cytosol | 2.5.1.10 | 1423797_._7_._peg_._136 or 1423797_._7_._peg_._136 | -
Undecaprenyl diphosphate synthase | 8 Isopentenyldiphosphate + Farnesyldiphosphate <-> 8 PPi + 8 H+ + Bactoprenyl diphosphate | cytosol | 2.5.1.31 | 1423797_._7_._peg_._78 | -
(R)-Mevalonate:NAD+ oxidoreductase (CoA-acetylating) | 2 NAD + CoA + Mevalonic acid <-> 2 NADH + 2 H+ + HMG-CoA | cytosol | 1.1.1.88 | 1423797_._7_._peg_._293 | -

Genes: 1423797_._7_._peg_._2595, 1423797_._7_._peg_._927, 1423797_._7_._peg_._926, 1423797_._7_._peg_._490, 1423797_._7_._peg_._491, 1423797_._7_._peg_._492, 1423797_._7_._peg_._293, 1423797_._7_._peg_._136, 1423797_._7_._peg_._1517, 1423797_._7_._peg_._78